Starch and Sucrose Metabolism in Klebsiella pneumoniae subsp. pneumoniae MGH 78578
Subsystem of K_pneumonieae_rBioNet (opencobra/cobratoolbox), a genome-scale metabolic model of Klebsiella pneumoniae subsp. pneumoniae MGH 78578. It holds 5 reactions and 9 genes.

- H2O + ATP(4-) + cellobiose => H+ + ADP + D-Glucose 6-phosphate + D-Glucose in the cytosol. beta-glucoside kinase, encoded by KPN_02823.
- H2O + alpha,alpha'-Trehalose 6-phosphate <=> D-Glucose 6-phosphate + D-Fructose in the cytosol. beta-fructofuranosidase, encoded by KPN_04085.
- Sucrose [extracellular space] <=> Sucrose [periplasm]. sucrose transport transport via diffusion (extracellular to periplasm), encoded by KPN_00515.
- Phosphoenolpyruvate [cytosol] + Sucrose [periplasm] => pyruvate [cytosol] + Sucrose 6-phosphate [cytosol]. sucrose transport via PEP:Pyr  (periplasm), encoded by KPN_00514.
- Phosphoenolpyruvate [cytosol] + Trehalose [periplasm] => pyruvate [cytosol] + alpha,alpha'-Trehalose 6-phosphate [cytosol]. trehalose transport via PEP:Pyr PTS (periplasm) (EC 2.7.1.69), encoded by KPN_02764 and KPN_04652 and KPN_02763 and KPN_02762 or KPN_04086.